Organism: Escherichia coli
Category: Metabolic

Description
Phospholipids are membrane components in E. coli. The major phospholipids of E. coli are phosphatidylethanolamine, phosphatidylglycerol and cardiolipin. All phospholipids contain sn-glycerol-3-phosphate esterified with fatty acids at the sn-1 and sn-2 positions. The reaction starts from a glycerone phosphate (dihydroxyacetone phosphate) produced in glycolysis. The glycerone phosphate is transformed to a sn-glycerol 3-phosphate (glycerol 3 phosphate) by NADPH driven glycerol-3-phosphate dehydrogenase. Sn-glycerol 3-phosphate is transformed to a 1-acyl-sn-glycerol 3-phosphate(1-oleyl-2-lyso-phosphatidate , 1-palmitoylglycerol 3-phosphate , 1-stearoyl-sn-glycerol 3-phosphate). This can be achieve by a sn-glycerol-3-phosphate 1-0-acyltransferase that interacts either with a long-chain acyl-CoA or with an acyl-[acp]. The 1-acyl-sn-glycerol 3-phosphate is transformed into a 1,2-diacyl-sn-glycerol 3-phosphate through a 1-acylglycerol-3-phosphate O-acyltransferase. This compound is then converted into a CPD-diacylglycerol through a CTP (phosphatidate cytididyltransferase. CPD-diacylglycerol can be transformed either to a L-1-phosphatidylserine or a L-1-phosphatidylglycerol-phosphate through a phosphatidylserine synthase or a phosphatidylglycerophosphate synthase respectively. The L-1-phosphatidylserine transforms into L-1-phosphatidylethanolamine through a phosphatidylserine decarboxylase, o the other hand L-1-phosphatidylglycerol-phosphate gets transformed into a L-1-phosphatidyl-glycerol through a phosphatidylglycerophosphatase. These 2 products combines produce a cardiolipin and a ethanolamine. The L-1 phosphatidyl-glycerol can also interact with cardiolipin synthase resulting in a glycerol and a cardiolipin.

References
PMID 26443744

Pathway: Phospholipid Biosynthesis CL(15:1(9Z)/15:1(11Z)/18:1(9Z)/20:1(11Z)) (PW761407)